A KEGG organism pathway
Organism: Lactococcus lactis subsp. lactis Il1403 (Prokaryotes > Bacteria > Bacilli > Lactococcus)
The steps and any description are KEGG's general ones. This genome's genes are matched to them by orthology.

## Reaction sequence 1
(1) Acetyl-CoA <=> Acetyl phosphate. Acetyl-CoA + Orthophosphate <=> CoA + Acetyl phosphate (R00230, EC 2.3.1.8). Catalysed by phosphate acetyltransferase: pta (L107797).
(2) Acetyl phosphate <=> Acetate. ATP + Acetate <=> ADP + Acetyl phosphate (R00315, EC 2.7.2.1). Catalysed by acetate kinase: ackA2 (L0224), ackA1 (L73818).

## Further reactions
- Acetyl-CoA => Malonyl-CoA. ATP + Acetyl-CoA + HCO3- <=> ADP + Orthophosphate + Malonyl-CoA (R00742, EC 6.4.1.2). Catalysed by acetyl-CoA carboxylase, biotin carboxylase subunit: accC (L0189); acetyl-CoA carboxylase carboxyl transferase subunit alpha: accA (L0190); acetyl-CoA carboxylase carboxyl transferase subunit beta: accD (L0180); acetyl-CoA carboxylase biotin carboxyl carrier protein: accB (L0187).
- Acetoacetyl-CoA => Acetyl-CoA. 2 Acetyl-CoA <=> CoA + Acetoacetyl-CoA (R00238, EC 2.3.1.9). Catalysed by acetyl-CoA C-acetyltransferase: thiL (L11745), fadA (L25946).
- Acetyl-CoA => Pyruvate. 2 Reduced ferredoxin + Acetyl-CoA + CO2 + 2 H+ <=> 2 Oxidized ferredoxin + Pyruvate + CoA (R01196, EC 1.2.7.1). Catalysed by pyruvate-ferredoxin/flavodoxin oxidoreductase: nifJ (L29321).
- Acetyl-CoA => Pyruvate. Pyruvate + CoA + Oxidized flavodoxin <=> Acetyl-CoA + CO2 + Reduced flavodoxin (R10866, EC 1.2.8.1). Catalysed by pyruvate-ferredoxin/flavodoxin oxidoreductase: nifJ.
- Pyruvate => Oxaloacetate. ATP + Pyruvate + HCO3- <=> ADP + Orthophosphate + Oxaloacetate (R00344, EC 6.4.1.1). Catalysed by pyruvate carboxylase: pycA (L63652).
- 2-Oxoglutarate => Isocitrate. Isocitrate + NADP+ <=> 2-Oxoglutarate + CO2 + NADPH + H+ (R00267, EC 1.1.1.42). Catalysed by isocitrate dehydrogenase: icd (L71075).
- Isocitrate => cis-Aconitate. Isocitrate <=> cis-Aconitate + H2O (R01900, EC 4.2.1.3). Catalysed by aconitate hydratase A / 2-methylisocitrate dehydratase: citB (L68478).
- cis-Aconitate => Citrate. Citrate <=> cis-Aconitate + H2O (R01325, EC 4.2.1.3). Catalysed by aconitate hydratase A / 2-methylisocitrate dehydratase: citB.
- Formate + Tetrahydrofolate => 10-Formyltetrahydrofolate. Tetrahydrofolate + Formate + ATP <=> ADP + Orthophosphate + 10-Formyltetrahydrofolate (R00943, EC 6.3.4.3). Catalysed by formate--tetrahydrofolate ligase: fhs (L159505).
- 10-Formyltetrahydrofolate => 5,10-Methenyltetrahydrofolate. 5,10-Methenyltetrahydrofolate + H2O <=> 10-Formyltetrahydrofolate + H+ (R01655, EC 3.5.4.9). Catalysed by methylenetetrahydrofolate dehydrogenase (NADP+) / methenyltetrahydrofolate cyclohydrolase: folD (L76582).
- 5,10-Methenyltetrahydrofolate => 5,10-Methylenetetrahydrofolate. 5,10-Methylenetetrahydrofolate + NADP+ <=> 5,10-Methenyltetrahydrofolate + NADPH (R01220, EC 1.5.1.5). Catalysed by methylenetetrahydrofolate dehydrogenase (NADP+) / methenyltetrahydrofolate cyclohydrolase: folD.
- 5,10-Methylenetetrahydrofolate => 5-Methyltetrahydrofolate. 5-Methyltetrahydrofolate + NAD+ <=> 5,10-Methylenetetrahydrofolate + NADH + H+ (R07168, EC 1.5.1.54). Catalysed by methylenetetrahydrofolate reductase (NADH): metF (L0099).

Name of this pathway: Carbon fixation pathways in prokaryotes - Lactococcus lactis subsp. lactis Il1403
KEGG pathway lla00720
Class: Metabolism > Energy metabolism

## Modules complete in this genome
- Phosphate acetyltransferase-acetate kinase pathway, acetyl-CoA => acetate (M00579)
